One subsystem of The Consensus Genome-Scale Metabolic Model of Yeast (hongzhonglu/digital_cell_course), a genome-scale metabolic model of Saccharomyces cerevisiae S288C: 12 reactions and 3 genes.

1. Methionine aminopeptidase 2 (MAP 2) (MetAP 2) (EC 3.4.11.18) (Peptidase M)
   H2O + Met-Ala ⇌ L-methionine + L-alanine  (vacuole)
   Genes: MAP2 or MAP1
   Note: added after new annotation (PR #142)

2. Vacuolar aminopeptidase 1 (EC 3.4.11.22) (Aminopeptidase yscI) (Leucine aminopeptidase IV) (LAPIV) (Lysosomal aminopeptidase III) (Polypeptidase) (Vacuolar aminopeptidase I)
   H2O + Ala-Gly ⇌ L-alanine + L-glycine  (vacuole)
   Genes: APE1
   Note: added after new annotation (PR #142)

3. Vacuolar aminopeptidase 1 (EC 3.4.11.22) (Aminopeptidase yscI) (Leucine aminopeptidase IV) (LAPIV) (Lysosomal aminopeptidase III) (Polypeptidase) (Vacuolar aminopeptidase I)
   H2O + Ala-Leu ⇌ L-leucine + L-alanine  (vacuole)
   Genes: APE1
   Note: added after new annotation (PR #142)

4. dipeptidase, EC 3.4.13.18
   H2O + Gly-Met → L-methionine + L-glycine  (vacuole)
   MetaNetX MNXR123343
   Note: added after the Biolog update (PR #149); rhea:37323;Gly-Met_N Source

5. dipeptidase, EC 3.4.13.18
   H2O + Ala-Asp → L-aspartate + L-alanine  (vacuole)
   MetaNetX MNXR123344
   Note: added after the Biolog update (PR #149); rhea:37267;Ala-Asp_N Source

6. L-alanyl-gamma-L-glutamate peptidase, EC 3.4.13.18
   H2O + Ala-Glu → L-glutamate + L-alanine  (vacuole)
   MetaNetX MNXR101011
   Note: added after the Biolog update (PR #149); rhea:29335;Ala-Glu_N Source

7. cytosol nonspecific dipeptidase, EC 3.4.13.18
   H2O + Ala-Gln → L-glutamine + L-alanine  (vacuole)
   MetaNetX MNXR123345
   Note: added after the Biolog update (PR #149); rhea:37275;Ala-Gln_N Source

8. Cytosol non-specific dipeptidase, EC 3.4.13.18
   H2O + Ala-His → L-histidine + L-alanine  (vacuole)
   MetaNetX MNXR123347
   Note: added after the Biolog update (PR #149); rhea:37283;Ala-His_N Source

9. Cytosol non-specific dipeptidase, EC 3.4.13.18
   H2O + Ala-Thr → L-alanine + L-threonine  (vacuole)
   MetaNetX MNXR123349
   Note: added after the Biolog update (PR #149); rhea:37299;Ala-Thr_N Source

10. Cytosol non-specific dipeptidase, EC 3.4.13.18
   H2O + Gly-Asn → L-asparagine + L-glycine  (vacuole)
   MetaNetX MNXR123350
   Note: added after the Biolog update (PR #149); rhea:37307;Gly-Asn_N Source

11. Cytosol non-specific dipeptidase, EC 3.4.13.18
   H2O + Gly-Gln → L-glutamine + L-glycine  (vacuole)
   MetaNetX MNXR123351
   Note: added after the Biolog update (PR #149); rhea:37315;Gly-Gln_N Source

12. cytosol nonspecific dipeptidase, EC 3.4.13.18
   H2O + Gly-Glu → L-glutamate + L-glycine  (vacuole)
   MetaNetX MNXR123352
   Note: added after the Biolog update (PR #149); rhea:36463;Gly-Glu_N Source

Genes: MAP2, MAP1, APE1

Subsystem: Dipeptidases